Transport [erm, gm] in Saccharomyces cerevisiae S288C
Subsystem of The Consensus Genome-Scale Metabolic Model of Yeast (hongzhonglu/digital_cell_course), a genome-scale metabolic model of Saccharomyces cerevisiae S288C. It holds 32 reactions and 2 genes.

1. diglyceride (1-16:0, 2-16:1) transport, ER membrane-Golgi membrane
   diglyceride (1-16:0, 2-16:1) [endoplasmic reticulum membrane] ⇌ diglyceride (1-16:0, 2-16:1) [Golgi membrane]

2. diglyceride (1-16:1, 2-16:1) transport, ER membrane-Golgi membrane
   diglyceride (1-16:1, 2-16:1) [endoplasmic reticulum membrane] ⇌ diglyceride (1-16:1, 2-16:1) [Golgi membrane]

3. diglyceride (1-18:0, 2-16:1) transport, ER membrane-Golgi membrane
   diglyceride (1-18:0, 2-16:1) [endoplasmic reticulum membrane] ⇌ diglyceride (1-18:0, 2-16:1) [Golgi membrane]

4. diglyceride (1-18:1, 2-16:1) transport, ER membrane-Golgi membrane
   diglyceride (1-18:1, 2-16:1) [endoplasmic reticulum membrane] ⇌ diglyceride (1-18:1, 2-16:1) [Golgi membrane]

5. diglyceride (1-16:0, 2-18:1) transport, ER membrane-Golgi membrane
   diglyceride (1-16:0, 2-18:1) [endoplasmic reticulum membrane] ⇌ diglyceride (1-16:0, 2-18:1) [Golgi membrane]

6. diglyceride (1-16:1, 2-18:1) transport, ER membrane-Golgi membrane
   diglyceride (1-16:1, 2-18:1) [endoplasmic reticulum membrane] ⇌ diglyceride (1-16:1, 2-18:1) [Golgi membrane]

7. diglyceride (1-18:0, 2-18:1) transport, ER membrane-Golgi membrane
   diglyceride (1-18:0, 2-18:1) [endoplasmic reticulum membrane] ⇌ diglyceride (1-18:0, 2-18:1) [Golgi membrane]

8. diglyceride (1-18:1, 2-18:1) transport, ER membrane-Golgi membrane
   diglyceride (1-18:1, 2-18:1) [endoplasmic reticulum membrane] ⇌ diglyceride (1-18:1, 2-18:1) [Golgi membrane]

9. phosphatidate (1-16:0, 2-16:1) transport, ER membrane-Golgi membrane
   phosphatidate (1-16:0, 2-16:1) [endoplasmic reticulum membrane] ⇌ phosphatidate (1-16:0, 2-16:1) [Golgi membrane]

10. phosphatidate (1-16:1, 2-16:1) transport, ER membrane-Golgi membrane
   phosphatidate (1-16:1, 2-16:1) [endoplasmic reticulum membrane] ⇌ phosphatidate (1-16:1, 2-16:1) [Golgi membrane]

11. phosphatidate (1-18:0, 2-16:1) transport, ER membrane-Golgi membrane
   phosphatidate (1-18:0, 2-16:1) [endoplasmic reticulum membrane] ⇌ phosphatidate (1-18:0, 2-16:1) [Golgi membrane]

12. phosphatidate (1-18:1, 2-16:1) transport, ER membrane-Golgi membrane
   phosphatidate (1-18:1, 2-16:1) [endoplasmic reticulum membrane] ⇌ phosphatidate (1-18:1, 2-16:1) [Golgi membrane]

13. phosphatidate (1-16:0, 2-18:1) transport, ER membrane-Golgi membrane
   phosphatidate (1-16:0, 2-18:1) [endoplasmic reticulum membrane] ⇌ phosphatidate (1-16:0, 2-18:1) [Golgi membrane]

14. phosphatidate (1-16:1, 2-18:1) transport, ER membrane-Golgi membrane
   phosphatidate (1-16:1, 2-18:1) [endoplasmic reticulum membrane] ⇌ phosphatidate (1-16:1, 2-18:1) [Golgi membrane]

15. phosphatidate (1-18:0, 2-18:1) transport, ER membrane-Golgi membrane
   phosphatidate (1-18:0, 2-18:1) [endoplasmic reticulum membrane] ⇌ phosphatidate (1-18:0, 2-18:1) [Golgi membrane]

16. phosphatidate (1-18:1, 2-18:1) transport, ER membrane-Golgi membrane
   phosphatidate (1-18:1, 2-18:1) [endoplasmic reticulum membrane] ⇌ phosphatidate (1-18:1, 2-18:1) [Golgi membrane]

17. 1-phosphatidyl-1D-myo-inositol (1-16:0, 2-16:1) transport, ER membrane-Golgi membrane
   1-phosphatidyl-1D-myo-inositol (1-16:0, 2-16:1) [endoplasmic reticulum membrane] ⇌ 1-phosphatidyl-1D-myo-inositol (1-16:0, 2-16:1) [Golgi membrane]

18. 1-phosphatidyl-1D-myo-inositol (1-16:1, 2-16:1) transport, ER membrane-Golgi membrane
   1-phosphatidyl-1D-myo-inositol (1-16:1, 2-16:1) [endoplasmic reticulum membrane] ⇌ 1-phosphatidyl-1D-myo-inositol (1-16:1, 2-16:1) [Golgi membrane]

19. 1-phosphatidyl-1D-myo-inositol (1-18:0, 2-16:1) transport, ER membrane-Golgi membrane
   1-phosphatidyl-1D-myo-inositol (1-18:0, 2-16:1) [endoplasmic reticulum membrane] ⇌ 1-phosphatidyl-1D-myo-inositol (1-18:0, 2-16:1) [Golgi membrane]

20. 1-phosphatidyl-1D-myo-inositol (1-18:1, 2-16:1) transport, ER membrane-Golgi membrane
   1-phosphatidyl-1D-myo-inositol (1-18:1, 2-16:1) [endoplasmic reticulum membrane] ⇌ 1-phosphatidyl-1D-myo-inositol (1-18:1, 2-16:1) [Golgi membrane]

21. 1-phosphatidyl-1D-myo-inositol (1-16:0, 2-18:1) transport, ER membrane-Golgi membrane
   1-phosphatidyl-1D-myo-inositol (1-16:0, 2-18:1) [endoplasmic reticulum membrane] ⇌ 1-phosphatidyl-1D-myo-inositol (1-16:0, 2-18:1) [Golgi membrane]

22. 1-phosphatidyl-1D-myo-inositol (1-16:1, 2-18:1) transport, ER membrane-Golgi membrane
   1-phosphatidyl-1D-myo-inositol (1-16:1, 2-18:1) [endoplasmic reticulum membrane] ⇌ 1-phosphatidyl-1D-myo-inositol (1-16:1, 2-18:1) [Golgi membrane]

23. 1-phosphatidyl-1D-myo-inositol (1-18:0, 2-18:1) transport, ER membrane-Golgi membrane
   1-phosphatidyl-1D-myo-inositol (1-18:0, 2-18:1) [endoplasmic reticulum membrane] ⇌ 1-phosphatidyl-1D-myo-inositol (1-18:0, 2-18:1) [Golgi membrane]

24. 1-phosphatidyl-1D-myo-inositol (1-18:1, 2-18:1) transport, ER membrane-Golgi membrane
   1-phosphatidyl-1D-myo-inositol (1-18:1, 2-18:1) [endoplasmic reticulum membrane] ⇌ 1-phosphatidyl-1D-myo-inositol (1-18:1, 2-18:1) [Golgi membrane]

25. phosphatidyl-L-serine (1-16:0, 2-16:1) transport, ER membrane-Golgi membrane
   phosphatidyl-L-serine (1-16:0, 2-16:1) [endoplasmic reticulum membrane] ⇌ phosphatidyl-L-serine (1-16:0, 2-16:1) [Golgi membrane]
   Genes: NEO1 [YIL048W] or DNF3 [YMR162C]

26. phosphatidyl-L-serine (1-16:1, 2-16:1) transport, ER membrane-Golgi membrane
   phosphatidyl-L-serine (1-16:1, 2-16:1) [endoplasmic reticulum membrane] ⇌ phosphatidyl-L-serine (1-16:1, 2-16:1) [Golgi membrane]
   Genes: NEO1 [YIL048W] or DNF3 [YMR162C]

27. phosphatidyl-L-serine (1-18:0, 2-16:1) transport, ER membrane-Golgi membrane
   phosphatidyl-L-serine (1-18:0, 2-16:1) [endoplasmic reticulum membrane] ⇌ phosphatidyl-L-serine (1-18:0, 2-16:1) [Golgi membrane]
   Genes: NEO1 [YIL048W] or DNF3 [YMR162C]

28. phosphatidyl-L-serine (1-18:1, 2-16:1) transport, ER membrane-Golgi membrane
   phosphatidyl-L-serine (1-18:1, 2-16:1) [endoplasmic reticulum membrane] ⇌ phosphatidyl-L-serine (1-18:1, 2-16:1) [Golgi membrane]
   Genes: NEO1 [YIL048W] or DNF3 [YMR162C]

29. phosphatidyl-L-serine (1-16:0, 2-18:1) transport, ER membrane-Golgi membrane
   phosphatidyl-L-serine (1-16:0, 2-18:1) [endoplasmic reticulum membrane] ⇌ phosphatidyl-L-serine (1-16:0, 2-18:1) [Golgi membrane]
   Genes: NEO1 [YIL048W] or DNF3 [YMR162C]

30. phosphatidyl-L-serine (1-16:1, 2-18:1) transport, ER membrane-Golgi membrane
   phosphatidyl-L-serine (1-16:1, 2-18:1) [endoplasmic reticulum membrane] ⇌ phosphatidyl-L-serine (1-16:1, 2-18:1) [Golgi membrane]
   Genes: NEO1 [YIL048W] or DNF3 [YMR162C]

31. phosphatidyl-L-serine (1-18:0, 2-18:1) transport, ER membrane-Golgi membrane
   phosphatidyl-L-serine (1-18:0, 2-18:1) [endoplasmic reticulum membrane] ⇌ phosphatidyl-L-serine (1-18:0, 2-18:1) [Golgi membrane]
   Genes: NEO1 [YIL048W] or DNF3 [YMR162C]

32. phosphatidyl-L-serine (1-18:1, 2-18:1) transport, ER membrane-Golgi membrane
   phosphatidyl-L-serine (1-18:1, 2-18:1) [endoplasmic reticulum membrane] ⇌ phosphatidyl-L-serine (1-18:1, 2-18:1) [Golgi membrane]
   Genes: NEO1 [YIL048W] or DNF3 [YMR162C]